Biosynthesis of various plant secondary metabolites - Yersinia pseudotuberculosis MD67
KEGG pathway ypu00999
Organism: Yersinia pseudotuberculosis MD67 (Prokaryotes > Bacteria > Enterobacteria > Yersinia)
Derived from the reference map by orthology, which does not show that the pathway is active here.
Class: Metabolism > Biosynthesis of other secondary metabolites

Reactions:
L-Methionine => S-Adenosyl-L-methionine. Orthophosphate + Diphosphate + S-Adenosyl-L-methionine <=> ATP + L-Methionine + H2O (R00177, EC 2.5.1.6). Catalysed by S-adenosylmethionine synthetase: metK (BZ21_2488).
cis-beta-D-Glucosyl-2-hydroxycinnamate => cis-2-Hydroxycinnamate. cis-beta-D-Glucosyl-2-hydroxycinnamate + H2O <=> cis-2-Hydroxycinnamate + D-Glucose (R04998, EC 3.2.1.21). Catalysed by beta-glucosidase: BZ21_2759, bglB (BZ21_302).
3-Dehydroshikimate => 3,5-Dehydroshikimate. 3-Dehydroshikimate + NADP+ <=> 3,5-Dehydroshikimate + NADPH + H+ (R12885, EC 1.1.1.25). Catalysed by shikimate dehydrogenase: BZ21_1746, aroE (BZ21_2992).
